One subsystem of AGORA 1.03 Bacteroides dorei DSM 17855, a genome-scale metabolic model of Bacteroides dorei DSM 17855: 12 reactions and 8 genes.

1. 5aizc decarboxylase
   5-amino-1-(5-phospho-D-ribosyl)imidazole-4-carboxylate + H+ => 5-amino-1-(5-phospho-D-ribosyl)imidazole + CO2  (cytosol)
   Genes: 483217.6.peg.1695

2. R06605 (unclear reaction, KEGG)
   5-Hydroxy-2-oxo-4-ureido-2,5-dihydro-1H-imidazole-5-carboxylate + H+ => (R)-Allantoin + CO2  (cytosol)

3. 2-oxo-4-hydroxy-4-carboxy-5-ureidoimidazoline decarboxylase
   5-Hydroxy-2-oxo-4-ureido-2,5-dihydro-1H-imidazole-5-carboxylate + H+ => Allantoin + CO2  (cytosol)

4. RE3352C
   5-Hydroxyisourate + H2O <=> Allantoin + CO2  (cytosol)

5. 5-Nucleotidase (IMP), EC 3.1.3.5, 3.1.3.99
   H2O + IMP => Inosine + phosphate  (cytosol)
   Genes: 483217.6.peg.4049 or (483217.6.peg.413 and 483217.6.peg.414)

6. Purine-Nucleoside Phosphorylase (Inosine), EC 2.4.2.1, 2.4.2.15
   Inosine + phosphate <=> Hypoxanthine + alpha-D-Ribose 1-phosphate  (cytosol)
   Genes: 483217.6.peg.1341 or 483217.6.peg.1790

7. Purine-Nucleoside Phosphorylase (Deoxyinosine), EC 2.4.2.1, 2.4.2.4
   Deoxyinosine + phosphate <=> 2-Deoxy-D-ribose 1-phosphate + Hypoxanthine  (cytosol)
   Genes: 483217.6.peg.1341 or 483217.6.peg.1790

8. Purine-Nucleoside Phosphorylase (Deoxyadenosine), EC 2.4.2.1
   2-deoxyadenosine + phosphate <=> 2-Deoxy-D-ribose 1-phosphate + Adenine  (cytosol)
   Genes: 483217.6.peg.1341 or 483217.6.peg.1790

9. Purine-Nucleoside Phosphorylase (Deoxyguanosine), EC 2.4.2.1, 2.4.2.4
   Deoxyguanosine + phosphate <=> 2-Deoxy-D-ribose 1-phosphate + Guanine  (cytosol)
   Genes: 483217.6.peg.1341 or 483217.6.peg.1790

10. Guanine Deaminase, EC 3.5.4.3
   Guanine + H2O + H+ => Ammonium + Xanthine  (cytosol)
   Genes: 483217.6.peg.2734

11. xanthine phosphoribosyltransferase, EC 2.4.2.22, 2.4.2.8
   5-Phospho-alpha-D-ribose 1-diphosphate + Xanthine => Diphosphate + Xanthosine 5-phosphate  (cytosol)
   Genes: 483217.6.peg.3757

12. Purine-Nucleoside Phosphorylase (Guanosine), EC 2.4.2.1, 2.4.2.15
   Guanosine + phosphate <=> Guanine + alpha-D-Ribose 1-phosphate  (cytosol)
   Genes: 483217.6.peg.1341 or 483217.6.peg.1790

Subsystem: Purine catabolism